One subsystem of 1689.0 (lanl/friendlyNets), a genome-scale metabolic model of Bifidobacterium dentium: 3 reactions and 3 genes.
The model file names no subsystems; reactions are grouped by the subsystem or pathway that their identifiers have in BiGG, VMH, KEGG or MetaCyc, so a group may be only a fragment of its pathway.

1. Sedoheptulose 1,7-bisphosphate D-glyceraldehyde-3-phosphate-lyase, EC 4.1.2.-, 4.1.2.13
   Sedoheptulose 1,7-bisphosphate <=> D-Erythrose4-phosphate + Glycerone-phosphate  (cytosol)
   Genes: QTL79820.1

2. D-Fructose 6-phosphate:D-glyceraldehyde-3-phosphate glycolaldehyde transferase, EC 2.2.1.1
   D-fructose-6-phosphate + Glyceraldehyde3-phosphate <=> D-Xylulose5-phosphate + D-Erythrose4-phosphate  (cytosol)
   Genes: QTL80625.1

3. D-fructose-6-phosphate D-erythrose-4-phosphate-lyase (adding phosphate; acetyl-phosphate-forming), EC 4.1.2.22
   Phosphate + D-fructose-6-phosphate => H2O + Acetylphosphate + D-Erythrose4-phosphate  (cytosol)
   Genes: QTL80506.1

Subsystem: Carbon fixation in photosynthetic organisms